Pentose phosphate pathway in Lactobacillus sp. UMNPBX18
Subsystem of Lactobacillus sp. UMNPBX18 (Tjmoutinho/Lactobacillus), a genome-scale metabolic model of Lactobacillus sp. UMNPBX18. It holds 14 reactions and 19 genes.
The model file names no subsystems; reactions are grouped by the subsystem or pathway that their identifiers have in BiGG, VMH, KEGG or MetaCyc, so a group may be only a fragment of its pathway.

reaction | equation | compartment | EC | gene rule | PMID
rxn00772_c: ATP:D-ribose 5-phosphotransferase | ATP + D-Ribose <-> ADP + H+ + ribose-5-phosphate | cytosol | 2.7.1.15 | 2042029_._3_._peg_._1283 or 2042029_._3_._peg_._244 | -
rxn00770_c: ATP:D-ribose-5-phosphate diphosphotransferase | ATP + ribose-5-phosphate <-> AMP + H+ + PRPP | cytosol | 2.7.6.1 | 2042029_._3_._peg_._1945 or 2042029_._3_._peg_._2141 | -
rxn00778_c: D-Ribose 1,5-phosphomutase | Ribose 1-phosphate <-> ribose-5-phosphate | cytosol | 5.4.2.2, 5.4.2.7 | (2042029_._3_._peg_._1597 or 2042029_._3_._peg_._920) or 2042029_._3_._peg_._2060 | -
rxn01123_c: ATP:2-dehydro-3-deoxy-D-gluconate 6-phosphotransferase | ATP + 2-keto-3-deoxygluconate <-> ADP + H+ + 2-Keto-3-deoxy-6-phosphogluconate | cytosol | 2.7.1.178, 2.7.1.45 | 2042029_._3_._peg_._1371 or 2042029_._3_._peg_._631 | -
rxn01986_c: 2-Deoxy-D-ribose 1-phosphate 1,5-phosphomutase | deoxyribose-1-phosphate <-> deoxyribose-5-phosphate | cytosol | 5.4.2.7 | 2042029_._3_._peg_._1597 or 2042029_._3_._peg_._920 | -
rxn00784_c: 2-deoxy-D-ribose-5-phosphate acetaldehyde-lyase (D-glyceraldehyde-3-phosphate-forming) | deoxyribose-5-phosphate <-> Acetaldehyde + Glyceraldehyde3-phosphate | cytosol | 4.1.2.4 | 2042029_._3_._peg_._1598 or 2042029_._3_._peg_._71 | -
rxn01987_c: Deoxyribokinase | ADP + H+ + deoxyribose-5-phosphate <-> ATP + Thyminose | cytosol | 2.7.1.15 | 2042029_._3_._peg_._1283 or 2042029_._3_._peg_._244 | -
rxn01275_c: ATP:D-Gluconate 6-phosphotransferase | ATP + GLCN <-> ADP + H+ + 6-Phospho-D-gluconate | cytosol | 2.7.1.12 | (2042029_._3_._peg_._1652 or 2042029_._3_._peg_._1655) or (2042029_._3_._peg_._1652 or 2042029_._3_._peg_._1655) | -
rxn01115_c: 6-Phospho-D-gluconate:NADP+ 2-oxidoreductase (decarboxylating) | NADP + 6-Phospho-D-gluconate -> NADPH + CO2 + D-Ribulose5-phosphate | cytosol | 1.1.1.351, 1.1.1.44 | 2042029_._3_._peg_._536 | -
rxn01116_c: D-Ribulose-5-phosphate 3-epimerase | D-Ribulose5-phosphate <-> D-Xylulose5-phosphate | cytosol | 5.1.3.1 | 2042029_._3_._peg_._743 or 2042029_._3_._peg_._2133 | -
rxn01187_c: D-Xylulose 5-phosphate D-glyceraldehyde-3-phosphate-lyase (adding phosphate; acetyl-phosphate-forming) | Phosphate + D-Xylulose5-phosphate -> H2O + Glyceraldehyde3-phosphate + Acetylphosphate | cytosol | 4.1.2.22, 4.1.2.9 | 2042029_._3_._peg_._1008 | -
rxn00777_c: D-ribose-5-phosphate aldose-ketose-isomerase | D-Ribulose5-phosphate -> ribose-5-phosphate | cytosol | 5.3.1.6 | - | -
rxn01975_c: beta-D-Glucose-6-phosphate:NADP+ 1-oxoreductase | NADP + beta-D-Glucose 6-phosphate <-> NADPH + H+ + 6-phospho-D-glucono-1-5-lactone | cytosol | 1.1.1.49 | 2042029_._3_._peg_._400 | -
rxn01476_c: 6-Phospho-D-glucono-1,5-lactone lactonohydrolase | H2O + 6-phospho-D-glucono-1-5-lactone -> H+ + 6-Phospho-D-gluconate | cytosol | 3.1.1.31 | 2042029_._3_._peg_._1912 | -